One subsystem of SRR9219823.asm1 (Gibbons-Lab/2021_microbiome_course_data), a genome-scale metabolic model of an organism or community that the file does not name: 211 reactions and 254 genes.
The model file names no subsystems; reactions are grouped by the subsystem or pathway that their identifiers have in BiGG, VMH, KEGG or MetaCyc, so a group may be only a fragment of its pathway.

- (S)-Propane-1,2-diol [extracellular space] ⇌ (S)-Propane-1,2-diol [cytosol]. S-Propane-1,2-diol facilitated transport, encoded by k141_39_87.
- H+ + L-Lactaldehyde + NADH ⇌ (S)-Propane-1,2-diol + NAD+ in the cytosol. Lacaldehyde reductase (S-propane-1,2-diol forming) (EC 1.1.1.77), encoded by k141_41_55 or k141_82_106.
- (S)-Propane-1,2-diol → H2O + Propanal in the cytosol. Propanediol dehydratase (EC 4.2.1.28), encoded by (k141_39_90 and k141_39_91 and k141_39_92) or (k141_39_90 and k141_39_91 and k141_39_92 and k141_39_93 and k141_39_94).
- H2O + NADP+ + Propanal → 2 H+ + NADPH + Propionate (n-C3:0) in the cytosol. Aldehyde dehydrogenase (propanal, NADP), encoded by k141_133_32 or k141_40_53 or k141_76_125.
- ATP + CoA + Propionate (n-C3:0) → ADP + Phosphate + Propanoyl-CoA in the cytosol. Acetate-CoA ligase (ADP-forming) (EC 6.2.1.13), encoded by k141_116_69 or k141_82_85.
- H2O + Oxaloacetate + Propanoyl-CoA → 2-Methylcitrate + CoA + H+ in the cytosol. 2-methylcitrate synthase (EC 2.3.3.5), encoded by k141_82_83.
- 2-Methylcitrate → Cis-2-Methylaconitate + H2O in the cytosol. 2-methylcitrate dehydratase (EC 4.2.1.79), encoded by k141_82_84.
- Cis-2-Methylaconitate + H2O ⇌ Methylisocitrate in the cytosol. 2-methylisocitrate dehydratase (EC 4.2.1.99), encoded by k141_130_5 or k141_47_23 or k141_77_210.
- Methylisocitrate ⇌ Pyruvate + Succinate in the cytosol. Methylisocitrate lyase (EC 4.1.3.30), encoded by k141_116_131 or k141_82_82.
- 2-Dehydro-3-deoxy-D-galactonate 6-phosphate ⇌ Glyceraldehyde 3-phosphate + Pyruvate in the cytosol. 2-dehydro-3-deoxy-6-phosphogalactonate aldolase (EC 4.1.2.21, 4.1.2.55), encoded by k141_85_31.
- Glyceraldehyde 3-phosphate + H2O → D-Glyceraldehyde + Phosphate in the cytosol. Glyceraldehyde-3-phosphate phosphatase, encoded by k141_158_172.
- D-Glyceraldehyde + H+ + NADH ⇌ Glycerol + NAD+ in the cytosol. Alcohol dehydrogenase (glycerol) (EC 1.1.1.21, 1.1.1.72), encoded by k141_101_4 or k141_117_35 or k141_133_32 or k141_136_200 or k141_40_53 or k141_40_54 or k141_45_16 or k141_82_106.
- Glycerol + NAD+ → Dihydroxyacetone + H+ + NADH in the cytosol. Glycerol dehydrogenase (EC 1.1.1.6), encoded by k141_157_45 or k141_53_22.
- Dihydroxyacetone + Phosphoenolpyruvate → Dihydroxyacetone phosphate + Pyruvate in the cytosol. Dihydroxyacetone phosphotransferase (EC 2.7.1.121), encoded by (k141_117_73 and k141_117_74) or (k141_104_61 and k141_117_73 and k141_117_74) or (k141_104_60 and k141_104_61 and k141_117_73 and k141_117_74 and k141_117_75).
- Dihydroxyacetone phosphate + H2O → Dihydroxyacetone + Phosphate in the cytosol. Alkaline phosphatase (EC 3.1.3.1, 3.1.3.2), encoded by k141_103_10 or k141_41_161.
- L-Fuculose 1-phosphate ⇌ Dihydroxyacetone phosphate + L-Lactaldehyde in the cytosol. L-fuculose 1-phosphate aldolase (EC 4.1.2.17), encoded by k141_41_54 or k141_76_62.
- Glycerol 3-phosphate + NADP+ ⇌ Dihydroxyacetone phosphate + H+ + NADPH in the cytosol. Glycerol-3-phosphate dehydrogenase (NADP) (EC 1.1.1.94), encoded by k141_62_15.
- L-Rhamnulose 1-phosphate ⇌ Dihydroxyacetone phosphate + L-Lactaldehyde in the cytosol. Rhamnulose-1-phosphate aldolase (EC 4.1.2.19), encoded by k141_43_54 or k141_43_56.
- D-Tagatose 1,6-biphosphate ⇌ Dihydroxyacetone phosphate + Glyceraldehyde 3-phosphate in the cytosol. Tagatose-bisphosphate aldolase (EC 4.1.2.40), encoded by k141_136_97 or (k141_102_30 and k141_102_31) or (k141_136_90 and k141_136_97).
- H2O + L-Lactaldehyde + NAD+ → 2 H+ + L-Lactate + NADH in the cytosol. Lactaldehyde dehydrogenase (EC 1.2.1.22), encoded by k141_104_90 or k141_112_17 or k141_130_34 or k141_131_10 or k141_40_53 or k141_82_59.
- H+ + L-Lactaldehyde + NADPH → (S)-Propane-1,2-diol + NADP+ in the cytosol. Lacaldehyde reductase (S-propane-1,2-diol forming), encoded by k141_82_76.
- ATP + Glycerol → ADP + Glycerol 3-phosphate + H+ in the cytosol. Glycerol kinase (EC 2.7.1.30), encoded by k141_41_51 or k141_41_77 or k141_43_78.
- Glycerol 3-phosphate + H2O → Glycerol + Phosphate in the cytosol. Glycerol-3-phosphatase (EC 3.1.3.2, 3.1.3.21), encoded by k141_157_99 or k141_59_17 or k141_77_155.
- 3-Methylbutanoic acid + Succinyl-CoA ⇌ Isovaleryl-CoA + Succinate in the cytosol. 3-oxoacid CoA-transferase (Succinyl-CoA: 3-methylbutanoate), encoded by k141_46_81.
- FAD + Isovaleryl-CoA ⇌ 3-Methylbut-2-enoyl-CoA + FADH2 in the cytosol. 3-Methylbutanoyl-CoA:(acceptor) 2,3-oxidoreductase (EC 1.3.8.4, 1.3.8.7, 1.3.99.10), encoded by k141_47_97.
- Propanoyl-CoA + Succinate → Propionate (n-C3:0) + Succinyl-CoA in the cytosol. Propanoyl-CoA: succinate CoA-transferase (EC 2.8.3.1), encoded by k141_46_81.
- ADP + Propanoyl phosphate ⇌ ATP + Propionate (n-C3:0) in the cytosol. Propionate kinase (EC 2.7.2.15), encoded by k141_136_74 or k141_158_3 or k141_59_20.
- Succinyl-CoA → (S)-Methylmalonyl-CoA in the cytosol. Methylmalonyl-CoA mutase, encoded by k141_46_78.
- H+ + (S)-Methylmalonyl-CoA → CO2 + Propanoyl-CoA in the cytosol. Methylmalonyl-CoA decarboxylase (EC 4.1.1.41, 4.1.1.9), encoded by k141_46_80.
- NADP+ + Propanoyl-CoA ⇌ H+ + NADPH + Propenoyl-CoA in the cytosol. Propanoyl-CoA:NADP+ 2-oxidoreductase (EC 1.3.1.-, 1.3.1.84), encoded by k141_136_200.
- Phosphate + Propanoyl-CoA → CoA + Propanoyl phosphate in the cytosol. Phosphate acetyltransferase (EC 2.3.1.222, 2.3.1.8), encoded by k141_104_98 or k141_39_97 or k141_59_21.
- (R)-Methylmalonyl-CoA ⇌ (S)-Methylmalonyl-CoA in the cytosol. Methylmalonyl-CoA epimerase (EC 5.1.99.1), no gene assigned.
- Succinyl-CoA → (R)-Methylmalonyl-CoA in the cytosol. Methylmalonyl-CoA mutase (EC 5.4.99.2), encoded by k141_46_78.
- 3-Hydroxypropanal + H+ + NADPH ⇌ 1,3-Propanediol + NADP+ in the cytosol. 1,3-propanediol dehydrogenase, encoded by k141_133_32.
- 2-Dehydro-D-gluconate + H+ + NADH → D-Gluconate + NAD+ in the cytosol. 2-dehydro-D-gluconate reductase (NADH), encoded by k141_40_15.
- D-Gluconate + NAD+ ⇌ 5-Dehydro-D-gluconate + H+ + NADH in the cytosol. 5-keto-D-gluconate 5-reductase, encoded by k141_41_13 or k141_41_79.
- 5-Dehydro-D-gluconate + H+ + NADPH → D-Gluconate + NADP+ in the cytosol. 5-dehydro-D-gluconate reductase (EC 1.1.1.69), encoded by k141_41_79.
- ATP + D-Gluconate → 6-Phospho-D-gluconate + ADP + H+ in the cytosol. Gluconokinase (EC 2.7.1.12), encoded by k141_140_127 or k141_41_77.
- 6-Phospho-D-gluconate + H2O → D-Gluconate + Phosphate in the cytosol. Phosphogluconate phosphatase, encoded by k141_41_161 or k141_85_53.
- 5-Dehydro-D-gluconate + H+ + NADH ⇌ L-Idonate + NAD+ in the cytosol. L-idonate 5-dehydrogenase (EC 1.1.1.264, 1.1.1.366), no gene assigned.
- 2-Dehydro-D-gluconate + H+ + NADPH → D-Gluconate + NADP+ in the cytosol. 2-dehydro-D-gluconate reductase (NADPH) (EC 1.1.1.215), encoded by k141_40_15.
- 2-Hydroxyhepta-2-4-dienedioate + H2O → 2,4-Dihydroxyhept-2-enedioate in the cytosol. 2hh24dd hydratase, encoded by k141_76_180.
- 2,4-Dihydroxyhept-2-enedioate → Pyruvate + Succinic semialdehyde in the cytosol. 2,4-dihydroxyhept-2-ene-1,7-dioic acid aldolase (EC 4.1.2.52), encoded by k141_76_179 or (k141_19_6 and k141_76_179).
- 3-hydroxycinnamic acid + H+ + NADH + O2 → 2,3-dihydroxicinnamic acid + H2O + NAD+ in the cytosol. 3-hydroxycinnamate hydroxylase (EC 1.14.13.127), encoded by k141_82_97.
- 2,3-dihydroxicinnamic acid + O2 → H+ + 2-hydroxy-6-ketononatrienedioate in the cytosol. 2,3-dihydroxycinnamate 1,2-dioxygenase (EC 1.13.11.16), encoded by k141_82_98.
- H2O + 2-hydroxy-6-ketononatrienedioate → Fumarate + H+ + 2-Oxopent-4-enoate in the cytosol. 2-hydroxy-6-ketononotrienedioate hydrolase (EC 3.7.1.14), encoded by k141_82_99.
- H2O + 2-Oxopent-4-enoate → 4-Hydroxy-2-oxopentanoate in the cytosol. 2-oxopent-4-enoate hydratase (EC 4.2.1.80), encoded by k141_76_180 or k141_82_100.
- 4-Hydroxy-2-oxopentanoate → Acetaldehyde + Pyruvate in the cytosol. 4-hydroxy-2-oxopentanoate aldolase (EC 4.1.2.n4, 4.1.3.39), encoded by k141_82_102.
- Acetaldehyde + H2O + NAD+ → Acetate + 2 H+ + NADH in the cytosol. Aldehyde dehydrogenase (acetaldehyde, NAD) (EC 1.2.1.3, 1.2.1.5), encoded by k141_104_90 or k141_112_17 or k141_130_34 or k141_158_153 or k141_40_53 or k141_41_189 or k141_82_59.
- Acetaldehyde + H2O + NADP+ → Acetate + 2 H+ + NADPH in the cytosol. Aldehyde dehydrogenase (acetaldehyde, NADP) (EC 1.2.1.-, 1.2.1.4, 1.2.1.5), encoded by k141_104_90 or k141_124_23 or k141_133_32 or k141_133_38 or k141_40_53 or k141_76_125 or k141_82_59.
- 3-(3-hydroxy-phenyl)propionate + H+ + NADH + O2 → 3-(2,3-Dihydroxyphenyl)propanoate + H2O + NAD+ in the cytosol. 3-(3-hydroxy-phenyl)propionate hydroxylase (EC 1.14.13.127), encoded by k141_82_97.
- 3-(2,3-Dihydroxyphenyl)propanoate + O2 → H+ + 2-Hydroxy-6-oxonona-2,4-diene-1,9-dioate in the cytosol. 2,3-dihydroxypheylpropionate 1,2-dioxygenase (EC 1.13.11.16), encoded by k141_82_98.
- H2O + 2-Hydroxy-6-oxonona-2,4-diene-1,9-dioate → H+ + 2-Oxopent-4-enoate + Succinate in the cytosol. 2-hydroxy-6-ketonona-2,4-dienedioic acid hydrolase (EC 3.7.1.14), encoded by k141_82_99.
- 1,4-alpha-D-glucan → Maltohexaose in the cytosol. Alpha-amylase, encoded by k141_39_24.
- Maltose + Maltohexaose → D-Glucose + Maltoheptaose in the cytosol. Amylomaltase (maltohexaose) (EC 2.4.1.25), encoded by k141_140_100.
- D-Glucose ⇌ D-Fructose in the cytosol. Xylose isomerase (EC 5.3.1.5), encoded by k141_40_27.
- ATP + D-Fructose → ADP + D-Fructose 6-phosphate + H+ in the cytosol. Hexokinase (D-fructose:ATP) (EC 2.7.1.1, 2.7.1.4), encoded by k141_102_117 or k141_14_14 or k141_29_109 or k141_59_72.
- D-Fructose 6-phosphate + H2O → D-Fructose + Phosphate in the cytosol. D-fructose 6-phosphate phosphatase, encoded by k141_41_161 or k141_59_17 or k141_77_155 or k141_85_35 or k141_86_59.
- D-Mannitol 1-phosphate + NAD+ ⇌ D-Fructose 6-phosphate + H+ + NADH in the cytosol. Mannitol-1-phosphate 5-dehydrogenase (EC 1.1.1.17), encoded by k141_62_4.
- D-Mannose 6-phosphate ⇌ D-Fructose 6-phosphate in the cytosol. Mannose-6-phosphate isomerase (EC 5.3.1.8), encoded by k141_39_131 or k141_94_100.
- NAD+ + D-Sorbitol 6-phosphate ⇌ D-Fructose 6-phosphate + H+ + NADH in the cytosol. Sorbitol-6-phosphate dehydrogenase (EC 1.1.1.140), encoded by k141_41_150.
- H2O + Maltoheptaose → D-Glucose + Maltohexaose in the cytosol. Maltodextrin glucosidase (maltoheptaose) (EC 3.2.1.20), encoded by k141_29_101 or k141_76_103 or k141_77_159.
- H2O + Maltohexaose → D-Glucose + Maltopentaose in the cytosol. Maltodextrin glucosidase (maltohexaose) (EC 3.2.1.20), encoded by k141_29_101 or k141_76_103 or k141_77_159.
- Maltose + Maltopentaose → D-Glucose + Maltohexaose in the cytosol. Amylomaltase (maltopentaose) (EC 2.4.1.25), encoded by k141_140_100.
- Maltohexaose + Phosphate ⇌ D-Glucose 1-phosphate + Maltopentaose in the cytosol. Maltodextrin phosphorylase (maltohexaose) (EC 2.4.1.1), encoded by k141_140_101.
- Maltopentaose + Phosphate ⇌ D-Glucose 1-phosphate + Maltotetraose in the cytosol. Maltodextrin phosphorylase (maltopentaose) (EC 2.4.1.1), encoded by k141_140_101.
- Maltoheptaose + Phosphate ⇌ D-Glucose 1-phosphate + Maltohexaose in the cytosol. Maltodextrin phosphorylase (maltoheptaose) (EC 2.4.1.1), encoded by k141_140_101.
- D-Glucose 1-phosphate ⇌ D-Glucose 6-phosphate in the cytosol. Phosphoglucomutase (EC 5.4.2.2, 5.4.2.5, 5.4.2.8), encoded by k141_136_130 or k141_157_112 or k141_39_130 or k141_41_161 or k141_62_19 or k141_85_53.
- Fructoselysine Phosphate + H2O ⇌ D-Glucose 6-phosphate + L-Lysine in the cytosol. Fructoselysine phosphate deglycase, no gene assigned.
- D-Glucose 6-phosphate + UDPglucose → H+ + Alpha,alpha'-Trehalose 6-phosphate + UDP in the cytosol. Alpha,alpha-trehalose-phosphate synthase (UDP-forming) (EC 2.4.1.15), encoded by k141_158_4.
- H2O + Alpha,alpha'-Trehalose 6-phosphate → D-Glucose 6-phosphate + D-Glucose in the cytosol. Trehalose-6-phosphate hydrolase (EC 3.2.1.122, 3.2.1.93), encoded by k141_76_103.
- H2O + Alpha,alpha'-Trehalose 6-phosphate → Phosphate + Trehalose in the cytosol. Trehalose-phosphatase (EC 3.1.3.12), encoded by k141_136_74 or k141_158_3 or k141_158_4.
- Trehalose ⇌ Maltose in the cytosol. Maltose trehalose isomerase (EC 5.4.99.16), encoded by k141_40_34 or k141_76_103.
- Maltose + Maltotriose → D-Glucose + Maltotetraose in the cytosol. Amylomaltase (maltotriose) (EC 2.4.1.25), encoded by k141_140_100.
- Maltose + Maltotetraose → D-Glucose + Maltopentaose in the cytosol. Amylomaltase (maltotetraose) (EC 2.4.1.25), encoded by k141_140_100.
- H2O + Maltopentaose → D-Glucose + Maltotetraose in the cytosol. Maltodextrin glucosidase (maltopentaose) (EC 3.2.1.20, 3.2.1.74), encoded by k141_29_101 or k141_76_103 or k141_77_159.
- H2O + Maltotetraose → D-Glucose + Maltotriose in the cytosol. Maltodextrin glucosidase (maltotetraose), encoded by k141_29_101 or k141_76_103 or k141_77_159.
- H2O + Maltotriose → D-Glucose + Maltose in the cytosol. Maltodextrin glucosidase (maltotriose) (EC 3.2.1.20), encoded by k141_29_101 or k141_76_103 or k141_77_159.
- H2O + Trehalose → 2 D-Glucose in the cytosol. Alpha,alpha-trehalase (EC 3.2.1.28), encoded by k141_117_76 or k141_14_21.
- Alpha-D-Galactose 1-phosphate + UDPglucose ⇌ D-Glucose 1-phosphate + UDPgalactose in the cytosol. UDPglucose--hexose-1-phosphate uridylyltransferase (EC 2.7.7.12), encoded by k141_77_223.
- UDPglucose ⇌ UDPgalactose in the cytosol. UDPglucose 4-epimerase (EC 5.1.3.2), encoded by k141_164_26 or k141_62_25 or k141_77_222.
- 1,4-alpha-D-glucan → Maltohexaose in the periplasm. Alpha-amylase (periplasm), encoded by k141_40_34.
- Arbutin 6-phosphate + H2O → D-Glucose 6-phosphate + Hydroquinone in the cytosol. Arbutin 6-phosphate glucohydrolase (EC 3.2.1.86), encoded by k141_158_165 or k141_41_139 or k141_46_65 or k141_94_50 or (k141_158_165 and k141_46_65).
- N-acetylmuramate 6-phosphate + H2O → N-Acetyl-D-glucosamine 6-phosphate + D-Lactate in the cytosol. N-acetylmuramate 6-phosphate hydrolase (EC 4.2.1.126), encoded by k141_104_72.
- N-Acetyl-D-glucosamine 6-phosphate + H2O → Acetate + D-Glucosamine 6-phosphate in the cytosol. N-acetylglucosamine-6-phosphate deacetylase (EC 3.5.1.25), encoded by k141_136_95 or k141_157_101.
- D-Glucosamine 6-phosphate + H2O → D-Fructose 6-phosphate + Ammonium in the cytosol. Glucosamine-6-phosphate deaminase (EC 3.5.99.6), encoded by k141_136_101 or k141_157_102.
- N-Acetyl-D-mannosamine 6-phosphate ⇌ N-Acetyl-D-glucosamine 6-phosphate in the cytosol. N-acetylmannosamine 6-phosphate epimerase (EC 5.1.3.9), encoded by k141_136_171 or k141_164_15.
- N-Acetylneuraminate → N-Acetyl-D-mannosamine + Pyruvate in the cytosol. N-Acetylneuraminate lyase (EC 4.1.3.3), encoded by k141_136_173.
- N-Acetyl-D-mannosamine + ATP → N-Acetyl-D-mannosamine 6-phosphate + ADP + H+ in the cytosol. N-acetyl-D-mannosamine kinase (EC 2.7.1.60), encoded by k141_136_170.
- Adenosine + H2O → Adenine + D-Ribose in the cytosol. Adenosine hydrolase (EC 3.2.2.1, 3.2.2.7, 3.2.2.8), encoded by k141_102_113 or k141_157_87 or k141_47_107.
- ATP + D-Ribose → ADP + H+ + Alpha-D-Ribose 5-phosphate in the cytosol. Ribokinase (EC 2.7.1.15), encoded by k141_43_30 or k141_59_72 or k141_85_86.
- Alpha-D-Ribose 1-phosphate ⇌ Alpha-D-Ribose 5-phosphate in the cytosol. Phosphopentomutase (EC 5.4.2.2, 5.4.2.7), encoded by k141_136_130 or k141_140_63 or k141_39_130 or k141_47_159.
- H2O + Alpha-D-Ribose 5-phosphate → Phosphate + D-Ribose in the cytosol. Ribose 5-phosphate phosphatase, encoded by k141_157_99 or k141_41_161 or k141_59_17 or k141_77_155 or k141_85_35.
- Butanol + NAD+ ⇌ Butanal + H+ + NADH in the cytosol. Alcohol dehydrogenase (butanol) (EC 1.1.1.-), encoded by k141_117_35 or k141_40_54.
- Butanal + H2O + NAD+ → Butyrate (n-C4:0) + 2 H+ + NADH in the cytosol. Aldehyde dehydrogenase (butanal, NAD), encoded by k141_112_17.
- Acetyl-CoA + Butyrate (n-C4:0) → Acetate + Butanoyl-CoA in the cytosol. Acetyl-CoA:butyrate-CoA transferase (EC 2.8.3.8), encoded by k141_102_171 and k141_102_172.
- H2O + NAD+ + Phenylacetaldehyde ⇌ 2 H+ + NADH + Phenylacetic acid in the cytosol. Aldehyde dehydrogenase (phenylacetaldehyde, NAD) (EC 1.2.1.39, 1.2.1.5), encoded by k141_104_90 or k141_112_17 or k141_130_34 or k141_40_53 or k141_76_183 or k141_82_59.
- ATP + CoA + Phenylacetic acid → AMP + Phenylacetyl-CoA + Diphosphate in the cytosol. Phenylacetate-CoA ligase (EC 6.2.1.30), encoded by k141_4_12.
- H+ + NADPH + O2 + Phenylacetyl-CoA → H2O + NADP+ + Ring 1,2-epoxyphenylacetyl-CoA in the cytosol. Ring 1,2-phenylacetyl-CoA epoxidase (NADPH), encoded by k141_4_2 and k141_4_3 and k141_4_4 and k141_4_5 and k141_4_6.
- Ring 1,2-epoxyphenylacetyl-CoA ⇌ 2-oxepin-2(3H)-ylideneacetyl-CoA in the cytosol. Ring 1,2-epoxyphenylacetyl-CoA isomerase (oxepin-CoA forming), encoded by k141_4_8.
- 2-oxepin-2(3H)-ylideneacetyl-CoA + 2 H2O + NADP+ → 3-oxo-5,6-dehydrosuberyl-CoA + 2 H+ + NADPH in the cytosol. Oxepin-CoA hydrolase/ 3-oxo-5,6-dehydrosuberyl-CoA semialdehyde dehydrogenase (NADP+), encoded by k141_4_1.
- 3-oxo-5,6-dehydrosuberyl-CoA + CoA → 2,3-dehydroadipyl-CoA + Acetyl-CoA in the cytosol. 3-oxo-5,6-dehydrosuberyl-CoA thiolase (EC 2.3.1.223), encoded by k141_4_11 and k141_4_8.
- 2,3-dehydroadipyl-CoA + H2O ⇌ (3S)-3-Hydroxyadipyl-CoA in the cytosol. 2,3-dehydroadipyl-CoA hydratase (EC 4.2.1.17), encoded by k141_4_7 or k141_59_64 or k141_86_80.
- (3S)-3-Hydroxyadipyl-CoA + NAD+ ⇌ H+ + NADH + 3-Oxoadipyl-CoA in the cytosol. 3-hydroxyadipyl-CoA dehydrogenase (NAD+) (EC 1.1.1.157, 1.1.1.35), encoded by k141_4_9.
- Acetoacetate + Acetyl-CoA → Acetoacetyl-CoA + Acetate in the cytosol. Acetyl-CoA:acetoacetyl-CoA transferase (EC 2.8.3.8, 2.8.3.9), encoded by k141_94_181 or (k141_102_171 and k141_102_172).
- Acetyl-CoA + Hexanoate (n-C6:0) → Acetate + Hexanoyl-CoA (n-C6:0CoA) in the cytosol. Acetyl-CoA:hexanoate-CoA transferase (EC 2.8.3.8), encoded by k141_102_171 and k141_102_172.
- H2O + Phenylacetyl-CoA → CoA + H+ + Phenylacetic acid in the cytosol. Phenylacetyl-CoA thioesterase, encoded by k141_4_10.
- Allantoate + 2 H2O + 2 H+ → CO2 + 2 Ammonium + (-)-Ureidoglycolate in the cytosol. Allantoate amidohydrolase (EC 3.5.3.9), encoded by k141_124_7 or k141_124_8.
- D-Altronate → 2-Dehydro-3-deoxy-D-gluconate + H2O in the cytosol. Altronate hydrolase (EC 4.2.1.7), encoded by k141_136_48.
- 2-Dehydro-3-deoxy-D-gluconate + ATP → 2-Dehydro-3-deoxy-D-gluconate 6-phosphate + ADP + H+ in the cytosol. 2-dehydro-3-deoxygluconokinase (EC 2.7.1.178, 2.7.1.45), encoded by k141_102_35 or k141_14_14 or k141_85_86.
- D Arabinose ⇌ D-Ribulose in the cytosol. L-fucose isomerase (EC 5.3.1.3), encoded by k141_41_52.
- L-Arabinose ⇌ L-Ribulose in the cytosol. L-arabinose isomerase (EC 5.3.1.4, 5.3.1.5), encoded by k141_47_76.
- ATP + L-Ribulose → ADP + H+ + L-Ribulose 5-phosphate in the cytosol. L-ribulokinase (L-ribulose) (EC 2.7.1.16), encoded by k141_47_75 or k141_94_28.
- L-Ribulose 5-phosphate ⇌ D-Xylulose 5-phosphate in the cytosol. L-ribulose-phosphate 4-epimerase (EC 5.1.3.4), encoded by k141_140_69 or k141_40_46 or k141_47_77 or k141_76_62.
- L-ascorbate-6-phosphate + H2O → 3-keto-L-gulonate-6-phosphate + H+ in the cytosol. L-ascorbate 6-phosphate lactonase (EC 3.1.1.-), encoded by k141_76_56.
- 3-keto-L-gulonate-6-phosphate + H+ → CO2 + L-Xylulose 5-phosphate in the cytosol. 3-keto-L-gulonate 6-phosphate decarboxylase (EC 4.1.1.85), encoded by k141_40_44 or k141_76_60.
- L-Xylulose 5-phosphate → L-Ribulose 5-phosphate in the cytosol. L-xylulose 5-phosphate 3-epimerase (EC 5.-.-.-, 5.1.3.22), encoded by k141_40_45 or k141_76_61.
- 6-Phospho-beta-D-glucosyl-(1,4)-D-glucose + H2O → D-Glucose 6-phosphate + D-Glucose in the cytosol. 6-phospho-beta-glucosidase, encoded by k141_158_165 or k141_41_139 or k141_46_65 or k141_94_50.
- Cyclic diguanosine monophosphate + H2O → 5-Phosphoguanylyl(3->5)guanosine + H+ in the cytosol. 3,5-cyclic-nucleotide phosphodiesterase, encoded by k141_102_170 or k141_102_20 or k141_104_140 or k141_130_15 or k141_14_11 or k141_14_15 or k141_158_69 or k141_45_5 or k141_82_62.
- Trans-Cinnamate + H+ + NADH + O2 → Cis-3-(3-carboxyethenyl)-3,5-cyclohexadiene-1,2-diol + NAD+ in the cytosol. Cinnamate dioxygenase (EC 1.14.12.19), encoded by k141_104_180 and k141_104_181 and k141_104_182 and k141_104_184.
- Cis-3-(3-carboxyethenyl)-3,5-cyclohexadiene-1,2-diol + NAD+ → 2,3-dihydroxicinnamic acid + H+ + NADH in the cytosol. 2,3-dihydroxycinnamate dehydrogenase (EC 1.3.1.87), encoded by k141_104_183.
- Cytidine + H2O → Cytosine + D-Ribose in the cytosol. Cytidine hydrolase (EC 3.2.2.3, 3.2.2.8), encoded by k141_102_113 or k141_157_87 or k141_47_107.
- 2,3-diaminopropionate + H2O + H+ → 2 Ammonium + Pyruvate in the cytosol. 2,3-diaminopropionate amonnia lyase (EC 4.3.1.15), encoded by k141_46_35.
- Diacetylchitobiose-6-phosphate + H2O → N-Acetyl-D-glucosamine 6-phosphate + N-Acetyl-D-glucosamine in the cytosol. Diacetylchitobiose-6-phosphate hydrolase, encoded by k141_158_165.
- 2,5-diketo-D-gluconate + H+ + NADPH → 2-Dehydro-L-gulonate + NADP+ in the cytosol. 2,5-diketo-D-gluconate reductase, encoded by k141_133_31 or k141_79_2.
- 2-Dehydro-L-gulonate + H+ + NADH → D-Gluconate + NAD+ in the cytosol. 2-Dehydro-L-gulonate reductase to gluconate (NADH), encoded by k141_40_15.
- 2-Dehydro-L-gulonate + H+ + NADPH → D-Gluconate + NADP+ in the cytosol. 2-Dehydro-L-gulonate reductase to gluconate (NADPH), encoded by k141_40_15.
- 2-Dehydro-L-gulonate + H+ + NADH → L-Idonate + NAD+ in the cytosol. 2-dehydro-L-gulonate reductase (NADH), encoded by k141_40_15.
- 2-Dehydro-L-gulonate + H+ + NADPH → L-Idonate + NADP+ in the cytosol. 2-dehydro-L-gulonate reductase (NADPH), encoded by k141_40_15.
- 2,5-diketo-D-gluconate + H+ + NADH → 5-Dehydro-D-gluconate + NAD+ in the cytosol. 2,5-diketo-D-gluconate reductase (NADH), encoded by k141_40_15.
- 2,5-diketo-D-gluconate + H+ + NADPH → 5-Dehydro-D-gluconate + NADP+ in the cytosol. 2,5-diketo-D-gluconate reductase (NADPH) (EC 1.1.1.215), encoded by k141_40_15.
- ATP + Deoxyribose → 2-Deoxy-D-ribose 5-phosphate + ADP + H+ in the cytosol. Deoxyribokinase (EC 2.7.1.15), encoded by k141_43_30 or k141_59_72 or k141_85_86.
- 2-Deoxy-D-ribose 5-phosphate → Acetaldehyde + Glyceraldehyde 3-phosphate in the cytosol. Deoxyribose-phosphate aldolase (EC 4.1.2.4), encoded by k141_47_161.
- 2-Deoxy-D-ribose 1-phosphate ⇌ 2-Deoxy-D-ribose 5-phosphate in the cytosol. Phosphopentomutase 2 (deoxyribose) (EC 5.4.2.7), encoded by k141_47_159.
- D-tartrate → H2O + Oxaloacetate in the cytosol. D(-)-tartrate dehydratase (EC 4.2.1.81), encoded by k141_116_19 or k141_41_87 or k141_94_99.
- D-Fructose 1-phosphate + H2O → D-Fructose + Phosphate in the cytosol. D-fructose 1-phosphate phosphatase, encoded by k141_41_161 or k141_59_17 or k141_77_155 or k141_85_35.
- L-Fucose ⇌ L-fuculose in the cytosol. L-fucose isomerase (EC 5.3.1.3), encoded by k141_41_52.
- ATP + L-fuculose → ADP + L-Fuculose 1-phosphate + H+ in the cytosol. L-fuculokinase (EC 2.7.1.51), encoded by k141_41_51.
- H2O + Sucrose 6-phosphate → D-Fructose + D-Glucose 6-phosphate in the cytosol. Beta-fructofuranosidase (EC 3.2.1.26), encoded by k141_59_73.
- ATP + D-Fructose 1-phosphate → ADP + D-Fructose 1,6-bisphosphate + H+ in the cytosol. Fructose-1-phosphate kinase (EC 2.7.1.56), encoded by k141_102_119.
- ATP + Fructoselysine → ADP + Fructoselysine Phosphate + H+ in the cytosol. Fructoselysine Kinase, no gene assigned.
- Glycerol 2-phosphate + H2O → Glycerol + Phosphate in the cytosol. Glycerol-2-phosphate phosphatase (EC 3.1.3.19), encoded by k141_104_175.
- Glycerol 2-phosphate + H2O → Glycerol + Phosphate in the periplasm. Glycerol 2-phosphate phosphatase (periplasmic) (EC 3.1.3.19), encoded by k141_103_10 or k141_116_83.
- D-Galactarate → 5-Dehydro-4-deoxy-D-glucarate + H2O in the cytosol. Galactarate dehydratase (EC 4.2.1.42), encoded by k141_136_86 or k141_94_68.
- 5-Dehydro-4-deoxy-D-glucarate → 2-Hydroxy-3-oxopropanoate + Pyruvate in the cytosol. 5-dehydro-4-deoxyglucarate aldolase (EC 4.1.2.20), encoded by k141_136_84.
- Hydroxypyruvate ⇌ 2-Hydroxy-3-oxopropanoate in the cytosol. Hydroxypyruvate isomerase (EC 5.3.1.22), encoded by k141_124_14.
- 2-Hydroxy-3-oxopropanoate + H+ + NADH ⇌ (R)-Glycerate + NAD+ in the cytosol. Tartronate semialdehyde reductase (EC 1.1.1.60), encoded by k141_124_13 or k141_136_83.
- L-Galactonate + NAD+ → H+ + NADH + D-Tagaturonate in the cytosol. L-galactonate oxidoreductase (EC 1.1.1.), encoded by k141_76_189.
- D-Galacturonate ⇌ D-Tagaturonate in the cytosol. Glucuronate isomerase (D-galacturonate) (EC 5.3.1.12), encoded by k141_136_49.
- D-Altronate + NAD+ ⇌ H+ + NADH + D-Tagaturonate in the cytosol. Tagaturonate reductase (EC 1.1.1.58), encoded by k141_94_38.
- D-Galactonate → 2-Dehydro-3-deoxy-D-galactonate + H2O in the cytosol. Galactonate dehydratase (EC 4.2.1.140, 4.2.1.6), encoded by k141_85_30.
- 2-Dehydro-3-deoxy-D-galactonate + ATP → 2-Dehydro-3-deoxy-D-galactonate 6-phosphate + ADP + H+ in the cytosol. 2-dehydro-3-deoxygalactonokinase (EC 2.7.1.178, 2.7.1.58), encoded by k141_85_32.
- Beta D-Galactose → D-Galactose in the periplasm. Aldose-1-epimerase (EC 5.1.3.3), encoded by k141_77_225.
- H2O + Melibiose → D-Galactose + D-Glucose in the cytosol. A-galactosidase (melibiose) (EC 3.2.1.22), encoded by k141_116_23 or k141_29_101 or k141_77_159.
- ATP + D-Galactose ⇌ ADP + Alpha-D-Galactose 1-phosphate + H+ in the cytosol. Galactokinase (EC 2.7.1.6), encoded by k141_77_224.
- D-Glucarate → 5-Dehydro-4-deoxy-D-glucarate + H2O in the cytosol. Glucarate dehydratase (EC 4.2.1.40), encoded by k141_41_66 or k141_41_67.
- Galactitol 1-phosphate + NAD+ ⇌ H+ + NADH + D-Tagatose 6-phosphate in the cytosol. Galactitol-1-phosphate dehydrogenase (EC 1.1.1.251), encoded by k141_102_26 or k141_116_88 or k141_62_23 or k141_94_67.
- ATP + D-Tagatose 6-phosphate → ADP + H+ + D-Tagatose 1,6-biphosphate in the cytosol. Phosphofructokinase (EC 2.7.1.11, 2.7.1.144, 2.7.1.56), encoded by k141_102_30 or k141_158_176 or k141_43_68.
- 3-Phosphohydroxypyruvate + H2O → Hydroxypyruvate + Phosphate in the cytosol. 3-phosphohydroxypyruvate phosphatase, encoded by k141_158_88.
- H+ + Hydroxypyruvate + NADH → (R)-Glycerate + NAD+ in the cytosol. Hydroxypyruvate reductase (NADH) (EC 1.1.1.26, 1.1.1.29, 1.1.1.81), encoded by k141_112_12 or k141_20_57 or k141_40_15 or k141_46_75.
- H+ + Hydroxypyruvate + NADPH → (R)-Glycerate + NADP+ in the cytosol. Hydroxypyruvate reductase (NADPH) (EC 1.1.1.79, 1.1.1.81), encoded by k141_20_57 or k141_40_15 or k141_46_75.
- Myo-Inositol + O2 ⇌ D-Glucuronate + H2O + H+ in the cytosol. Myo-Inositol:oxygen oxidoreductase (EC 1.13.99.1), encoded by k141_44_41.
- D-Glucuronate ⇌ D-Fructuronate in the cytosol. Glucuronate isomerase (D-glucuronate) (EC 5.3.1.12), encoded by k141_136_49.
- D-Mannonate + NAD+ ⇌ D-Fructuronate + H+ + NADH in the cytosol. Mannonate oxidoreductase (EC 1.1.1.57), encoded by k141_76_144 or k141_94_65.
- H2O + Lactose → D-Galactose + D-Glucose in the cytosol. B-galactosidase (EC 3.2.1.108, 3.2.1.23), encoded by k141_102_78 or k141_136_35 or k141_82_94.
- H2O + Lactose → D-Galactose + D-Glucose in the periplasm. B-galactosidase (EC 3.2.1.108, 3.2.1.23), encoded by k141_102_78.
- L-Lyxose → L-Xylulose in the cytosol. Lyxose isomerase (EC 5.3.1.-), encoded by k141_43_55.
- ATP + L-Xylulose → ADP + H+ + L-Xylulose 5-phosphate in the cytosol. L-xylulokinase (EC 2.7.1.53), encoded by k141_40_43 or k141_47_75.
- D-Malate + NAD+ → CO2 + NADH + Pyruvate in the cytosol. Malate decarboxylating oxidoreductase (decarboxylating) (EC 1.1.1.83), encoded by k141_158_101.
- H2O + 2(alpha-D-Mannosyl-6-phosphate)-D-glycerate → (R)-Glycerate + D-Mannose 6-phosphate in the cytosol. 2-O-alpha-mannosyl-6-phosphate-D-glycerate hydrolase (EC 3.2.1.170), no gene assigned.
- H2O + D-Mannose 6-phosphate → D-Mannose + Phosphate in the cytosol. Mannose 6-phosphate phosphatase, encoded by k141_158_172 or k141_77_155 or k141_85_35 or k141_86_59.
- ATP + D-Mannose → ADP + H+ + D-Mannose 6-phosphate in the cytosol. Hexokinase (D-mannose:ATP) (EC 2.7.1.1, 2.7.1.7), encoded by k141_135_69 or k141_29_109.
- D-Mannose 1-phosphate ⇌ D-Mannose 6-phosphate in the cytosol. Phosphomannomutase (EC 5.4.2.8), encoded by k141_136_130 or k141_39_130.
- H2O + 1-O-methyl-Beta-D-glucuronate → D-Glucuronate + Methanol in the cytosol. 1-O-Methyl-Beta-D-glucuronidase, encoded by k141_94_104.
- Methanol + NAD+ ⇌ Formaldehyde + H+ + NADH in the cytosol. Alcohol dehydrogenase (methanol) (EC 1.1.1.244), encoded by k141_158_167 or k141_40_54 or k141_82_106.
- D-Mannonate → 2-Dehydro-3-deoxy-D-gluconate + H2O in the cytosol. D-mannonate hydrolyase (EC 4.2.1.8), encoded by k141_76_143.
- 2-Oxobutanoate + CoA → Formate + Propanoyl-CoA in the cytosol. 2-Oxobutanoate formate lyase (EC 2.3.1.54), encoded by k141_101_38 or k141_53_17 or k141_77_31 or (k141_136_73 and k141_77_32) or (k141_53_17 and k141_77_153) or (k141_77_31 and k141_77_32) or (k141_101_38 and k141_77_31 and k141_77_32).
- Formyl-CoA(4-) + Oxalate ⇌ Formate + Oxalyl-CoA in the cytosol. Formyl-CoA Transferase (EC 2.8.3.16), encoded by k141_59_84.
- H+ + Oxalyl-CoA → CO2 + Formyl-CoA(4-) in the cytosol. Oxalyl-CoA decarboxylase (EC 4.1.1.8), encoded by k141_59_83.
- 2-Phosphoglycolate + H2O → Glycolate + Phosphate in the cytosol. Phosphoglycolate phosphatase (EC 3.1.3.18), encoded by k141_140_68.
- Glycolate + Ubiquinone-8 → Glyoxylate + Ubiquinol-8 in the cytosol. Glycolate oxidase, encoded by k141_133_68 or (k141_133_68 and k141_133_69 and k141_133_70).
- Glycolate + Menaquinone 8 → Glyoxylate + Menaquinol 8 in the cytosol. Glycolate oxidase, encoded by k141_133_68 or (k141_133_68 and k141_133_69 and k141_133_70).
- 2-Demethylmenaquinone 8 + Glycolate → 2-Demethylmenaquinol 8 + Glyoxylate in the cytosol. Glycolate oxidase, encoded by k141_133_68 or (k141_133_68 and k141_133_69 and k141_133_70).
- 6 H2O + Myo-Inositol hexakisphosphate → Myo-Inositol + 6 Phosphate in the periplasm. Phytase (periplasm), encoded by k141_20_18.
- H+ + D-Lactaldehyde + NADPH → (R)-Propane-1,2-diol + NADP+ in the cytosol. Propane-1,2-diol:NADP+ 1-oxidoreductase (EC 1.1.1), encoded by k141_133_31 or k141_82_76.
- H+ + NADH + O2 + Phenylpropanoate → Cis-3-(3-carboxyethyl)-3,5-cyclohexadiene-1,2-diol + NAD+ in the cytosol. Phenylpropanoate Dioxygenase (EC 1.14.12.19), encoded by k141_104_180 and k141_104_181 and k141_104_182 and k141_104_184.
- Cis-3-(3-carboxyethyl)-3,5-cyclohexadiene-1,2-diol + NAD+ → 3-(2,3-Dihydroxyphenyl)propanoate + H+ + NADH in the cytosol. 2,3-dihydroxyphenylpropionate dehydrogenase (EC 1.3.1.87), encoded by k141_104_183.
- H2O + Alpha-D-Ribose 5-phosphate → Phosphate + D-Ribose in the periplasm. Ribose 5-phosphate phosphatase, encoded by k141_103_10 or k141_116_83.
- L-Rhamnose ⇌ L-Rhamnulose in the cytosol. L-rhamnose isomerase (EC 5.3.1.14), encoded by k141_43_55.
- ATP + L-Rhamnulose → ADP + H+ + L-Rhamnulose 1-phosphate in the cytosol. Rhamnulokinase (EC 2.7.1.5), encoded by k141_43_56.
- H2O + D-Ribulose 5-phosphate → Phosphate + D-Ribulose in the cytosol. Ribulose-5-Phosphate Phosphatase, encoded by k141_59_17.
- H2O + Sucrose → D-Fructose + D-Glucose in the cytosol. Sucrose hydrolyzing enzyme (EC 2.4.1.10, 2.4.1.4, 2.4.1.9, 3.2.1.10, 3.2.1.20, 3.2.1.26, 3.2.1.48), encoded by k141_59_73 or k141_76_103.
- ATP + D-Tagatose-1-phosphate → ADP + 3 H+ + D-Tagatose 1,6-biphosphate in the cytosol. D Tagatose 1 phosphate kinase, encoded by k141_158_176.
- L-tartrate → H2O + Oxaloacetate in the cytosol. L(+)-tartrate dehydratase (EC 4.2.1.32), encoded by k141_136_21 and k141_136_22.
- 2-Oxoglutarate + O2 + Taurine → Aminoacetaldehyde + CO2 + H+ + Sulfite + Succinate in the cytosol. Taurine dioxygenase (EC 1.14.11.17), encoded by k141_82_114.
- H2O + Trehalose → 2 D-Glucose in the periplasm. Alpha,alpha-trehalase (periplasm) (EC 3.2.1.28), encoded by k141_117_76.
- H2O + UDP-N-acetyl-D-galactosamine → N-Acetyl-D-galactosamine 1-phosphate + 2 H+ + UMP in the periplasm. UDP-N-acetyl-D-galactosamine pyrophosphohydrolase (periplasm) (EC 3.6.1.45), encoded by k141_29_20.
- N-Acetyl-D-galactosamine 1-phosphate + H2O → N-Acetyl-D-galactosamine + Phosphate in the periplasm. N-acetyl-D-galactosamine 1-phosphatase (periplasm) (EC 3.1.3.10), no gene assigned.
- H2O + UDP-N-acetyl-D-glucosamine → N-Acetyl-D-glucosamine 1-phosphate + 2 H+ + UMP in the periplasm. UDP-N-acetyl-D-glucosamine pyrophosphohydrolase (periplasm) (EC 3.6.1.45), encoded by k141_29_20.
- H2O + UDPgalactose → Alpha-D-Galactose 1-phosphate + 2 H+ + UMP in the periplasm. UDPgalactose pyrophosphohydrolase (EC 3.6.1.45), encoded by k141_29_20.
- Alpha-D-Galactose 1-phosphate + H2O → D-Galactose + Phosphate in the periplasm. D-galactose 1-phosphatase (EC 3.1.3.94), encoded by k141_20_31.
- H2O + UDPglucose → D-Glucose 1-phosphate + 2 H+ + UMP in the periplasm. UDPglucose pyrophosphohydrolase (EC 3.6.1.45, 3.6.1.8, 3.6.1.9), encoded by k141_29_20.
- H2O + UDP-D-glucuronate → D-Glucuronate 1-phosphate + 2 H+ + UMP in the periplasm. UDP-D-glucuronate pyrophosphohydrolase (periplasm), encoded by k141_29_20.
- H2O + Uridine → D-Ribose + Uracil in the cytosol. Uridine hydrolase (EC 3.2.2.3), encoded by k141_102_113 or k141_157_87 or k141_47_107.
- FAD + Pentanoyl-CoA ⇌ FADH2 + Pent-2-enoyl-CoA in the cytosol. Acyl-CoA dehydrogenase (pentanoyl-CoA), encoded by k141_47_97 or k141_82_5.
- D-Xylose ⇌ D-Xylulose in the cytosol. Xylose isomerase (EC 5.3.1.5), encoded by k141_40_27.
- ATP + D-Xylulose → ADP + H+ + D-Xylulose 5-phosphate in the cytosol. Xylulokinase (EC 2.7.1.17), encoded by k141_40_26 or k141_47_75.
- Gamma-glutamyl-gamma-butyraldehyde + H2O + NADP+ ⇌ Gamma-glutamyl-gamma aminobutyric acid + 2 H+ + NADPH in the cytosol. Gamma-glutamyl-gamma aminobutyric acid dehydrogenase (EC 1.2.1.-), encoded by k141_130_34.
- Gamma-glutamyl-gamma aminobutyric acid + H2O → 4-Aminobutanoate + L-Glutamate in the cytosol. Gamma-glutamyl-gamma-aminobutyric acid hydrolase (EC 3.5.1.94), encoded by k141_130_32.
- ATP + L-Glutamate + Putrescine → ADP + Gamma-glutamyl-putrescine + H+ + Phosphate in the cytosol. Gamma glutamyl putrescine synthase (EC 6.3.1.11), encoded by k141_130_31.
- Gamma-glutamyl-putrescine + H2O + O2 → Gamma-glutamyl-gamma-butyraldehyde + Hydrogen peroxide + Ammonium in the cytosol. Gamma glutamyl putrescine oxidase, encoded by k141_130_35.

Genes: k141_39_87, k141_133_32, k141_40_15, k141_76_180, k141_82_97, k141_41_79, k141_41_13, k141_39_24, k141_40_34, k141_158_165, k141_41_139, k141_46_65, k141_94_50, k141_94_181, k141_102_171, k141_102_172, k141_116_69, k141_82_85, k141_104_72, k141_136_173, k141_102_113, k141_157_87, k141_47_107, k141_136_95, k141_157_101, k141_158_167, k141_40_54, k141_82_106, k141_101_4, k141_117_35, k141_136_200, k141_40_53, k141_45_16, k141_104_90, k141_112_17, k141_130_34, k141_76_183, k141_82_59, k141_158_153, k141_41_189, k141_124_23, k141_133_38, k141_76_125, k141_103_10, k141_41_161, k141_124_7, k141_124_8, k141_136_48, k141_140_100, k141_136_171, k141_164_15, k141_136_170, k141_41_52, k141_47_76, k141_76_56, k141_102_170, k141_102_20, k141_104_140, k141_130_15, k141_14_11, k141_14_15, k141_158_69, k141_45_5, k141_82_62, k141_104_180, k141_104_181, k141_104_182, k141_104_184, k141_46_35, k141_85_32, k141_102_35, k141_14_14, k141_85_86, k141_85_31, k141_4_7, k141_59_64, k141_86_80, k141_117_73, k141_117_74, k141_104_61, k141_104_60, k141_117_75, k141_104_183, k141_82_98, k141_76_179, k141_19_6, k141_133_31, k141_79_2, k141_43_30, k141_59_72, k141_47_161, k141_116_19, k141_41_87, k141_94_99, k141_59_17, k141_77_155, k141_85_35, k141_86_59, k141_41_51, k141_41_54, k141_76_62, k141_59_73, k141_59_84, k141_102_119, k141_104_175, k141_116_83, k141_62_15, k141_157_99, k141_136_101, k141_157_102, k141_20_31, k141_136_86, k141_94_68, k141_76_189, k141_85_30, k141_77_224, k141_77_225, k141_116_23, k141_29_101, k141_77_159, k141_158_172, k141_130_32, k141_130_35, k141_130_31, k141_136_84, k141_41_66, k141_41_67, k141_102_26, k141_116_88, k141_62_23, k141_94_67, k141_157_45, k141_53_22, k141_133_68, k141_133_69, k141_133_70, k141_41_77, k141_43_78, k141_140_127, k141_85_53, k141_136_49, k141_4_9, k141_135_69, k141_29_109, k141_102_117, k141_82_99, k141_82_102, k141_124_14, k141_158_88, k141_112_12, k141_20_57, k141_46_75, k141_44_41, k141_40_44, k141_76_60, k141_102_78, k141_136_35, k141_82_94, k141_131_10, k141_41_55, k141_82_76, k141_43_55, k141_62_4, k141_158_101, k141_39_131, k141_94_100, k141_76_144, k141_94_65, k141_47_97, k141_82_84, k141_116_131, k141_82_82, k141_82_83, k141_94_104, k141_130_5, k141_47_23, k141_77_210, k141_76_103, k141_140_101, k141_46_80, k141_46_78, k141_76_143, k141_101_38, k141_53_17, k141_77_31, k141_136_73, k141_77_32, k141_77_153, k141_46_81, k141_82_100, k141_59_83, k141_4_1, k141_4_11, k141_4_8, k141_4_2, k141_4_3, k141_4_4, k141_4_5, k141_4_6, k141_4_12, k141_4_10, k141_102_30, k141_158_176, k141_43_68, k141_140_68, k141_136_130, k141_157_112, k141_39_130, k141_62_19, k141_20_18, k141_136_74, k141_158_3, k141_59_20, k141_39_90, k141_39_91, k141_39_92, k141_39_93, k141_39_94, k141_140_63, k141_47_159, k141_104_98, k141_39_97, k141_59_21, k141_47_75, k141_94_28, k141_140_69, k141_40_46, k141_47_77, k141_43_56, k141_43_54, k141_41_150, k141_94_38, k141_136_21, k141_136_22, k141_82_114, k141_136_97, k141_102_31, k141_136_90, k141_158_4, k141_117_76, k141_14_21, k141_124_13, k141_136_83, k141_29_20, k141_164_26, k141_62_25, k141_77_222, k141_77_223, k141_82_5, k141_40_45, k141_76_61, k141_40_27, k141_40_26, k141_40_43

Subsystem: Alternate Carbon Metabolism